Glycine and Serine Metabolism in an organism or community that the file does not name
Subsystem of SRR9206466.asm1 (Gibbons-Lab/2021_microbiome_course_data), a genome-scale metabolic model of an organism or community that the file does not name. It holds 13 reactions and 15 genes.
The model file names no subsystems; reactions are grouped by the subsystem or pathway that their identifiers have in BiGG, VMH, KEGG or MetaCyc, so a group may be only a fragment of its pathway.

1. (S)-alpha-hydroxyglutarate dehydrogenase, EC 1.1.1.272, 1.1.1.399
   (S)-2-Hydroxyglutarate + NAD+ <=> 2-Oxoglutarate + H+ + NADH  (cytosol)
   Genes: k141_1172_44

2. D-serine dehydrogenase
   NADP+ + D-Serine <=> 2-Aminomalonate semialdehyde + H+ + NADPH  (cytosol)
   Genes: k141_1144_65

3. L-serine dehydrogenase, EC 1.1.1.276
   NADP+ + L-Serine <=> 2-Aminomalonate semialdehyde + H+ + NADPH  (cytosol)
   Genes: k141_1144_65

4. Homoserine dehydrogenase  NADH   irreversible, EC 1.1.1.3
   L-Aspartate 4-semialdehyde + H+ + NADH => L-Homoserine + NAD+  (cytosol)
   Genes: k141_1177_161

5. Phosphoglycerate dehydrogenase, EC 1.1.1.95
   3-Phospho-D-glycerate + NAD+ => 3-Phosphohydroxypyruvate + H+ + NADH  (cytosol)
   Genes: k141_1172_44 or k141_1177_130 or k141_1177_172 or k141_992_55

6. Phosphoserine transaminase, EC 2.6.1.52
   3-Phosphohydroxypyruvate + L-Glutamate => 2-Oxoglutarate + O-Phospho-L-serine  (cytosol)
   Genes: k141_1177_129

7. Phosphoserine phosphatase (L-serine), EC 3.1.3.3
   H2O + O-Phospho-L-serine => Phosphate + L-Serine  (cytosol)
   Genes: k141_1177_71

8. Glycine hydroxymethyltransferase, reversible, EC 2.1.2.1
   L-Serine + 5,6,7,8-Tetrahydrofolate <=> Glycine + H2O + 5,10-Methylenetetrahydrofolate  (cytosol)
   Genes: k141_1243_58

9. Glycine C-acetyltransferase, EC 2.3.1.29, 2.3.1.37
   Acetyl-CoA + Glycine <=> L-2-Amino-3-oxobutanoate + CoA  (cytosol)
   Genes: k141_1144_400

10. L-serine deaminase, EC 4.3.1.15, 4.3.1.17, 4.3.1.19
   L-Serine => Ammonium + Pyruvate  (cytosol)
   Genes: k141_1172_67 or k141_951_6

11. Phospho-L-serine phosphatase (periplasmic), EC 3.1.3.3
   H2O + O-Phospho-L-serine => Phosphate + L-Serine  (periplasm)
   Genes: k141_1125_44

12. D-serine deaminase, EC 4.3.1.18
   D-Serine => Ammonium + Pyruvate  (cytosol)
   Genes: k141_1172_67

13. L-threonine dehydrogenase, EC 1.1.1.103
   NAD+ + L-Threonine => L-2-Amino-3-oxobutanoate + H+ + NADH  (cytosol)
   Genes: k141_1144_257 or k141_951_198

Genes: k141_1172_44, k141_1144_65, k141_1243_58, k141_1144_400, k141_1177_161, k141_1177_130, k141_1177_172, k141_992_55, k141_1177_129, k141_1177_71, k141_1125_44, k141_1172_67, k141_951_6, k141_1144_257, k141_951_198